Transport, periplasmatic in Escherichia coli KTE141 (part 3 of 6)
Subsystem of AGORA2 Escherichia coli KTE141, a genome-scale metabolic model of Escherichia coli KTE141, version 2.01. It holds 1135 reactions.

370. cerivastatin-M1-glucuronide diffusion extracellular to periplasm (CVM1GLUCtex)
   cerivastatin-M1-glucuronide [extracellular space] ⇌ cerivastatin-M1-glucuronide [periplasm]

371. Glucuronate transport in via proton symport cerivastatin-M1-glucuronide, periplasmatic (CVM1GLUCt2pp)
   cerivastatin-M1-glucuronide [periplasm] + H+ [periplasm] → cerivastatin-M1-glucuronide [cytosol] + H+ [cytosol]

372. cerivastatin-M23-glucuronide diffusion extracellular to periplasm (CVM23GLUCtex)
   cerivastatin-M23-glucuronide [extracellular space] ⇌ cerivastatin-M23-glucuronide [periplasm]

373. Glucuronate transport in via proton symport cerivastatin-M23-glucuronide, periplasmatic (CVM23GLUCt2pp)
   cerivastatin-M23-glucuronide [periplasm] + H+ [periplasm] → cerivastatin-M23-glucuronide [cytosol] + H+ [cytosol]

374. Cytidine diffusion extracellular to periplasm (CYTDtex)
   Cytidine [extracellular space] ⇌ Cytidine [periplasm]

375. Cytidine Transport in via Proton Symport, Reversible, periplasmatic (CYTDt2rpp)
   Cytidine [periplasm] + H+ [periplasm] ⇌ Cytidine [cytosol] + H+ [cytosol]

376. Deaminated Amiodarone Glucuronide (M14) diffusion extracellular to periplasm (DAA_GLCtex)
   Deaminated Amiodarone Glucuronide (M14) [extracellular space] ⇌ Deaminated Amiodarone Glucuronide (M14) [periplasm]

377. Glucuronate transport in via proton symport Deaminated Amiodarone Glucuronide (M14), periplasmatic (DAA_GLCt2pp)
   Deaminated Amiodarone Glucuronide (M14) [periplasm] + H+ [periplasm] → Deaminated Amiodarone Glucuronide (M14) [cytosol] + H+ [cytosol]

378. beta-glucuronidase reaction product export Deaminated Amiodarone (M5), periplasmatic (DAAtepp)
   Deaminated Amiodarone (M5) [cytosol] → Deaminated Amiodarone (M5) [periplasm]

379. Deaminated Amiodarone (M5) diffusion extracellular to periplasm (DAAtex)
   Deaminated Amiodarone (M5) [extracellular space] ⇌ Deaminated Amiodarone (M5) [periplasm]

380. 2-deoxyadenosine diffusion extracellular to periplasm (DAD_2tex)
   2-deoxyadenosine [extracellular space] ⇌ 2-deoxyadenosine [periplasm]

381. deoxyadenosine transport in via proton symport reversible, periplasmatic (DADNt2rpp)
   2-deoxyadenosine [periplasm] + H+ [periplasm] ⇌ 2-deoxyadenosine [cytosol] + H+ [cytosol]

382. Diclofenac Acyl Glucuronide diffusion extracellular to periplasm (DCF_GLCtex)
   Diclofenac Acyl Glucuronide [extracellular space] ⇌ Diclofenac Acyl Glucuronide [periplasm]

383. Glucuronate transport in via proton symport Diclofenac Acyl Glucuronide, periplasmatic (DCF_GLCt2pp)
   Diclofenac Acyl Glucuronide [periplasm] + H+ [periplasm] → Diclofenac Acyl Glucuronide [cytosol] + H+ [cytosol]

384. beta-glucuronidase reaction product export Diclofenac, periplasmatic (DCFtepp)
   Diclofenac [cytosol] → Diclofenac [periplasm]

385. Diclofenac diffusion extracellular to periplasm (DCFtex)
   Diclofenac [extracellular space] ⇌ Diclofenac [periplasm]

386. deoxycholic acid diffusion extracellular to periplasm (DCHACtex)
   deoxycholic acid [extracellular space] ⇌ deoxycholic acid [periplasm]

387. Deoxycytidine diffusion extracellular to periplasm (DCYTtex)
   Deoxycytidine [extracellular space] ⇌ Deoxycytidine [periplasm]

388. deoxycytidine transport in via proton symport reversible, periplasmatic (DCYTt2rpp)
   Deoxycytidine [periplasm] + H+ [periplasm] ⇌ Deoxycytidine [cytosol] + H+ [cytosol]

389. Di-N-Desethylamiodarone Glucuronide Conjugate (DDEA_Glc)  diffusion extracellular to periplasm (DDEA_GLCtex)
   Di-N-Desethylamiodarone Glucuronide Conjugate (DDEA_Glc) [extracellular space] ⇌ Di-N-Desethylamiodarone Glucuronide Conjugate (DDEA_Glc) [periplasm]

390. Glucuronate transport in via proton symport Di-N-Desethylamiodarone Glucuronide Conjugate (DDEA_Glc), periplasmatic (DDEA_GLCt2pp)
   Di-N-Desethylamiodarone Glucuronide Conjugate (DDEA_Glc) [periplasm] + H+ [periplasm] → Di-N-Desethylamiodarone Glucuronide Conjugate (DDEA_Glc) [cytosol] + H+ [cytosol]

391. beta-glucuronidase reaction product export Di-N-Desethylamiodarone (DDEA), periplasmatic (DDEAtepp)
   Di-N-Desethylamiodarone (DDEA) [cytosol] → Di-N-Desethylamiodarone (DDEA) [periplasm]

392. Di-N-Desethylamiodarone (DDEA)  diffusion extracellular to periplasm (DDEAtex)
   Di-N-Desethylamiodarone (DDEA) [extracellular space] ⇌ Di-N-Desethylamiodarone (DDEA) [periplasm]

393. Desmethylastemozole Glucuronide diffusion extracellular to periplasm (DES_ASTZL_GLCtex)
   Desmethylastemozole Glucuronide [extracellular space] ⇌ Desmethylastemozole Glucuronide [periplasm]

394. Glucuronate transport in via proton symport Desmethylastemozole Glucuronide, periplasmatic (DES_ASTZL_GLCt2pp)
   Desmethylastemozole Glucuronide [periplasm] + H+ [periplasm] → Desmethylastemozole Glucuronide [cytosol] + H+ [cytosol]

395. beta-glucuronidase reaction product export Desmethylastemizole, periplasmatic (DES_ASTZLtepp)
   Desmethylastemizole [cytosol] → Desmethylastemizole [periplasm]

396. Desmethylastemizole diffusion extracellular to periplasm (DES_ASTZLtex)
   Desmethylastemizole [extracellular space] ⇌ Desmethylastemizole [periplasm]

397. Gemcitabine diffusion extracellular to periplasm (DFDCYTDtex)
   Gemcitabine [extracellular space] ⇌ Gemcitabine [periplasm]

398. Cytidine Deaminase (Gemcitabine), periplasmatic (DFDCYTDDepp)
   Gemcitabine + H2O + H+ → 2,2-Difluorodeoxyuridine + Ammonium  (periplasm)

399. 2,2-Difluorodeoxyuridine diffusion extracellular to periplasm (DFDURItex)
   2,2-Difluorodeoxyuridine [extracellular space] ⇌ 2,2-Difluorodeoxyuridine [periplasm]

400. glycochenodeoxycholate diffusion extracellular to periplasm (DGCHOLtex)
   glycochenodeoxycholate [extracellular space] ⇌ glycochenodeoxycholate [periplasm]

401. Deoxyguanosine diffusion extracellular to periplasm (DGSNtex)
   Deoxyguanosine [extracellular space] ⇌ Deoxyguanosine [periplasm]

402. deoxyguanosine transport in via proton symport, periplasmatic (DGSNt2pp)
   Deoxyguanosine [periplasm] + H+ [periplasm] → Deoxyguanosine [cytosol] + H+ [cytosol]

403. 5,6-Dihydro-5-fluorouracil diffusion extracellular to periplasm (DH5FURAtex)
   5,6-Dihydro-5-fluorouracil [extracellular space] ⇌ 5,6-Dihydro-5-fluorouracil [periplasm]

404. 5,6-Dihydro 5-Fluoro Uracil Transport via Faciliated Diffusion, periplasmatic (DH5FURAtpp)
   5,6-Dihydro-5-fluorouracil [periplasm] ⇌ 5,6-Dihydro-5-fluorouracil [cytosol]

405. Digoxin 16-Glucuronide diffusion extracellular to periplasm (DIGOXIN_GLCtex)
   Digoxin 16-Glucuronide [extracellular space] ⇌ Digoxin 16-Glucuronide [periplasm]

406. Glucuronate transport in via proton symport Digoxin 16-Glucuronide, periplasmatic (DIGOXIN_GLCt2pp)
   Digoxin 16-Glucuronide [periplasm] + H+ [periplasm] → Digoxin 16-Glucuronide [cytosol] + H+ [cytosol]

407. beta-glucuronidase reaction product export Digoxin, periplasmatic (DIGOXINtepp)
   Digoxin [cytosol] → Digoxin [periplasm]

408. Digoxin diffusion extracellular to periplasm (DIGOXINtex)
   Digoxin [extracellular space] ⇌ Digoxin [periplasm]

409. Deoxyinosine diffusion extracellular to periplasm (DINtex)
   Deoxyinosine [extracellular space] ⇌ Deoxyinosine [periplasm]

410. deoxyinosine transport in via proton symport, periplasmatic (DINSt2pp)
   Deoxyinosine [periplasm] + H+ [periplasm] → Deoxyinosine [cytosol] + H+ [cytosol]

411. Deleobuvir Glucuronide diffusion extracellular to periplasm (DLB_GLCtex)
   Deleobuvir Glucuronide [extracellular space] ⇌ Deleobuvir Glucuronide [periplasm]

412. Glucuronate transport in via proton symport Deleobuvir Glucuronide, periplasmatic (DLB_GLCt2pp)
   Deleobuvir Glucuronide [periplasm] + H+ [periplasm] → Deleobuvir Glucuronide [cytosol] + H+ [cytosol]

413. beta-glucuronidase reaction product export Deleobuvir, periplasmatic (DLBtepp)
   Deleobuvir [cytosol] → Deleobuvir [periplasm]

414. Deleobuvir diffusion extracellular to periplasm (DLBtex)
   Deleobuvir [extracellular space] ⇌ Deleobuvir [periplasm]

415. Dimethylamine diffusion extracellular to periplasm (DMAtex)
   Dimethylamine [extracellular space] ⇌ Dimethylamine [periplasm]

416. Dimethylamine transport via proton symport, reversible, periplasmatic (DMAt2rpp)
   Dimethylamine [periplasm] + H+ [periplasm] ⇌ Dimethylamine [cytosol] + H+ [cytosol]

417. Dimethyl sulfoxide diffusion extracellular to periplasm (DMSOtex)
   Dimethyl sulfoxide [extracellular space] ⇌ Dimethyl sulfoxide [periplasm]

418. Dimethyl sulfide diffusion extracellular to periplasm (DMStex)
   Dimethyl sulfide [extracellular space] ⇌ Dimethyl sulfide [periplasm]

419. beta-glucuronidase reaction product export 5-O-Desmethyl Donepezil, periplasmatic (DNPZ_5DEStepp)
   5-O-Desmethyl Donepezil [cytosol] → 5-O-Desmethyl Donepezil [periplasm]

420. 5-O-Desmethyl Donepezil diffusion extracellular to periplasm (DNPZ_5DEStex)
   5-O-Desmethyl Donepezil [extracellular space] ⇌ 5-O-Desmethyl Donepezil [periplasm]

421. beta-glucuronidase reaction product export 6-O-Desmethyldonepezil, periplasmatic (DNPZ_6DEStepp)
   6-O-Desmethyldonepezil [cytosol] → 6-O-Desmethyldonepezil [periplasm]

422. 6-O-Desmethyldonepezil diffusion extracellular to periplasm (DNPZ_6DEStex)
   6-O-Desmethyldonepezil [extracellular space] ⇌ 6-O-Desmethyldonepezil [periplasm]

423. Donepezil Metabolite M11 diffusion extracellular to periplasm (DNPZ_M11tex)
   Donepezil Metabolite M11 [extracellular space] ⇌ Donepezil Metabolite M11 [periplasm]

424. Glucuronate transport in via proton symport Donepezil Metabolite M11, periplasmatic (DNPZ_M11t2pp)
   Donepezil Metabolite M11 [periplasm] + H+ [periplasm] → Donepezil Metabolite M11 [cytosol] + H+ [cytosol]

425. Donepezil Metabolite M12 diffusion extracellular to periplasm (DNPZ_M12tex)
   Donepezil Metabolite M12 [extracellular space] ⇌ Donepezil Metabolite M12 [periplasm]

426. Glucuronate transport in via proton symport Donepezil Metabolite M12, periplasmatic (DNPZ_M12t2pp)
   Donepezil Metabolite M12 [periplasm] + H+ [periplasm] → Donepezil Metabolite M12 [cytosol] + H+ [cytosol]

427. Donepezil Metabolite M13 diffusion extracellular to periplasm (DNPZ_M13tex)
   Donepezil Metabolite M13 [extracellular space] ⇌ Donepezil Metabolite M13 [periplasm]

428. Glucuronate transport in via proton symport Donepezil Metabolite M13, periplasmatic (DNPZ_M13t2pp)
   Donepezil Metabolite M13 [periplasm] + H+ [periplasm] → Donepezil Metabolite M13 [cytosol] + H+ [cytosol]

429. Donepezil Metabolite M14 diffusion extracellular to periplasm (DNPZ_M14tex)
   Donepezil Metabolite M14 [extracellular space] ⇌ Donepezil Metabolite M14 [periplasm]

430. Glucuronate transport in via proton symport Donepezil Metabolite M14, periplasmatic (DNPZ_M14t2pp)
   Donepezil Metabolite M14 [periplasm] + H+ [periplasm] → Donepezil Metabolite M14 [cytosol] + H+ [cytosol]

431. beta-glucuronidase reaction product export Donepezil Metabolite M9, periplasmatic (DNPZ_M9tepp)
   Donepezil Metabolite M9 [cytosol] → Donepezil Metabolite M9 [periplasm]

432. Donepezil Metabolite M9 diffusion extracellular to periplasm (DNPZ_M9tex)
   Donepezil Metabolite M9 [extracellular space] ⇌ Donepezil Metabolite M9 [periplasm]

433. Etravarine Dihydroxylated Glucuronide diffusion extracellular to periplasm (DOH_ETR_GLCtex)
   Etravarine Dihydroxylated Glucuronide [extracellular space] ⇌ Etravarine Dihydroxylated Glucuronide [periplasm]

434. Glucuronate transport in via proton symport Etravarine Dihydroxylated Glucuronide, periplasmatic (DOH_ETR_GLCt2pp)
   Etravarine Dihydroxylated Glucuronide [periplasm] + H+ [periplasm] → Etravarine Dihydroxylated Glucuronide [cytosol] + H+ [cytosol]

435. beta-glucuronidase reaction product export Etravarine Dihydroxylated (M4  M5  M6), periplasmatic (DOH_ETRtepp)
   Etravarine Dihydroxylated (M4, M5, M6) [cytosol] → Etravarine Dihydroxylated (M4, M5, M6) [periplasm]

436. Etravarine Dihydroxylated (M4, M5, M6) diffusion extracellular to periplasm (DOH_ETRtex)
   Etravarine Dihydroxylated (M4, M5, M6) [extracellular space] ⇌ Etravarine Dihydroxylated (M4, M5, M6) [periplasm]

437. Dihydroxyvoriconazole Glucuronide diffusion extracellular to periplasm (DOH_VCZ_GLCtex)
   Dihydroxyvoriconazole Glucuronide [extracellular space] ⇌ Dihydroxyvoriconazole Glucuronide [periplasm]

438. Glucuronate transport in via proton symport Dihydroxyvoriconazole Glucuronide, periplasmatic (DOH_VCZ_GLCt2pp)
   Dihydroxyvoriconazole Glucuronide [periplasm] + H+ [periplasm] → Dihydroxyvoriconazole Glucuronide [cytosol] + H+ [cytosol]

439. beta-glucuronidase reaction product export Dihydroxyvoriconazole, periplasmatic (DOH_VCZtepp)
   Dihydroxyvoriconazole [cytosol] → Dihydroxyvoriconazole [periplasm]

440. Dihydroxyvoriconazole diffusion extracellular to periplasm (DOH_VCZtex)
   Dihydroxyvoriconazole [extracellular space] ⇌ Dihydroxyvoriconazole [periplasm]

441. 2-deoxy-D-ribose diffusion extracellular to periplasm (DRIBtex)
   2-deoxy-D-ribose [extracellular space] ⇌ 2-deoxy-D-ribose [periplasm]

442. Deoxyribose transport via ABC system, periplasmatic (DRIBabcpp)
   ATP [cytosol] + 2-deoxy-D-ribose [periplasm] + H2O [cytosol] → ADP [cytosol] + 2-deoxy-D-ribose [cytosol] + H+ [cytosol] + phosphate [cytosol]

443. Deoxyuridine diffusion extracellular to periplasm (DURItex)
   Deoxyuridine [extracellular space] ⇌ Deoxyuridine [periplasm]

444. deoxyuridine transport in via proton symport, periplasmatic (DURIt2pp)
   Deoxyuridine [periplasm] + H+ [periplasm] → Deoxyuridine [cytosol] + H+ [cytosol]

445. Dextrorphan O-Glucuronide diffusion extracellular to periplasm (DXO_GLCtex)
   Dextrorphan O-Glucuronide [extracellular space] ⇌ Dextrorphan O-Glucuronide [periplasm]

446. Glucuronate transport in via proton symport Dextrorphan O-Glucuronide, periplasmatic (DXO_GLCt2pp)
   Dextrorphan O-Glucuronide [periplasm] + H+ [periplasm] → Dextrorphan O-Glucuronide [cytosol] + H+ [cytosol]

447. beta-glucuronidase reaction product export Dextrorphan, periplasmatic (DXOtepp)
   Dextrorphan [cytosol] → Dextrorphan [periplasm]

448. Dextrorphan diffusion extracellular to periplasm (DXOtex)
   Dextrorphan [extracellular space] ⇌ Dextrorphan [periplasm]

449. Efavirenz Glucuronide diffusion extracellular to periplasm (EFV_GLCtex)
   Efavirenz Glucuronide [extracellular space] ⇌ Efavirenz Glucuronide [periplasm]

450. Glucuronate transport in via proton symport Efavirenz Glucuronide, periplasmatic (EFV_GLCt2pp)
   Efavirenz Glucuronide [periplasm] + H+ [periplasm] → Efavirenz Glucuronide [cytosol] + H+ [cytosol]

451. beta-glucuronidase reaction product export Efavirenz, periplasmatic (EFVtepp)
   Efavirenz [cytosol] → Efavirenz [periplasm]

452. Efavirenz diffusion extracellular to periplasm (EFVtex)
   Efavirenz [extracellular space] ⇌ Efavirenz [periplasm]

453. Eltrombopag Glucuronide (M2) diffusion extracellular to periplasm (ELTR_GLCtex)
   Eltrombopag Glucuronide (M2) [extracellular space] ⇌ Eltrombopag Glucuronide (M2) [periplasm]

454. Glucuronate transport in via proton symport Eltrombopag Glucuronide (M2), periplasmatic (ELTR_GLCt2pp)
   Eltrombopag Glucuronide (M2) [periplasm] + H+ [periplasm] → Eltrombopag Glucuronide (M2) [cytosol] + H+ [cytosol]

455. Eltrombopag M3 (Glucuronide Conjugate) diffusion extracellular to periplasm (ELTR_M3tex)
   Eltrombopag M3 (Glucuronide Conjugate) [extracellular space] ⇌ Eltrombopag M3 (Glucuronide Conjugate) [periplasm]

456. Glucuronate transport in via proton symport Eltrombopag M3 (Glucuronide Conjugate), periplasmatic (ELTR_M3t2pp)
   Eltrombopag M3 (Glucuronide Conjugate) [periplasm] + H+ [periplasm] → Eltrombopag M3 (Glucuronide Conjugate) [cytosol] + H+ [cytosol]

457. Eltrombopag M4 (Glucuronide Conjugate) diffusion extracellular to periplasm (ELTR_M4tex)
   Eltrombopag M4 (Glucuronide Conjugate) [extracellular space] ⇌ Eltrombopag M4 (Glucuronide Conjugate) [periplasm]

458. Glucuronate transport in via proton symport Eltrombopag M4 (Glucuronide Conjugate), periplasmatic (ELTR_M4t2pp)
   Eltrombopag M4 (Glucuronide Conjugate) [periplasm] + H+ [periplasm] → Eltrombopag M4 (Glucuronide Conjugate) [cytosol] + H+ [cytosol]

459. beta-glucuronidase reaction product export Eltrombopag, periplasmatic (ELTRtepp)
   Eltrombopag [cytosol] → Eltrombopag [periplasm]

460. Eltrombopag diffusion extracellular to periplasm (ELTRtex)
   Eltrombopag [extracellular space] ⇌ Eltrombopag [periplasm]

461. 17beta-estradiol 3-glucosiduronic acid diffusion extracellular to periplasm (ESTRADIOLGLCtex)
   17beta-estradiol 3-glucosiduronic acid [extracellular space] ⇌ 17beta-estradiol 3-glucosiduronic acid [periplasm]

462. Glucuronate transport in via proton symport estradiol-17-glucuronide, periplasmatic (ESTRADIOLGLCt2ipp)
   17beta-estradiol 3-glucosiduronic acid [periplasm] + H+ [periplasm] → 17beta-estradiol 3-glucosiduronic acid [cytosol] + H+ [cytosol]

463. beta-glucuronidase reaction product export estradiol, periplasmatic (ESTRADIOLtepp)
   Estradiol c [cytosol] → Estradiol c [periplasm]

464. estradiol diffusion extracellular to periplasm (ESTRADIOLtex)
   Estradiol c [extracellular space] ⇌ Estradiol c [periplasm]

465. 16-Glucuronide-estriol diffusion extracellular to periplasm (ESTRIOLGLCtex)
   16-Glucuronide-estriol [extracellular space] ⇌ 16-Glucuronide-estriol [periplasm]

466. Glucuronate transport in via proton symport estriol-16-glucuronide, periplasmatic (ESTRIOLGLCt2pp)
   16-Glucuronide-estriol [periplasm] + H+ [periplasm] → 16-Glucuronide-estriol [cytosol] + H+ [cytosol]

467. beta-glucuronidase reaction product export estriol, periplasmatic (ESTRIOLtepp)
   Estriol c [cytosol] → Estriol c [periplasm]

468. estriol diffusion extracellular to periplasm (ESTRIOLtex)
   Estriol c [extracellular space] ⇌ Estriol c [periplasm]

469. estrone 3-glucosiduronic acid diffusion extracellular to periplasm (ESTRONEGLCtex)
   estrone 3-glucosiduronic acid [extracellular space] ⇌ estrone 3-glucosiduronic acid [periplasm]

470. Glucuronate transport in via proton symport Estrone-3-glucuronide, periplasmatic (ESTRONEGLCt2pp)
   estrone 3-glucosiduronic acid [periplasm] + H+ [periplasm] → estrone 3-glucosiduronic acid [cytosol] + H+ [cytosol]

471. estrone diffusion extracellular to periplasm (ESTRONEtex)
   Estrone cytosol [extracellular space] ⇌ Estrone cytosol [periplasm]

472. beta-glucuronidase reaction product export estrone, periplasmatic (ESTRONEtpp)
   Estrone cytosol [cytosol] → Estrone cytosol [periplasm]

473. etha[c] diffusion extracellular to periplasm (ETHAtex)
   Ethanolamine [extracellular space] ⇌ Ethanolamine [periplasm]

474. Ethanolamine transport in via proton symport, periplasmatic (ETHAt2pp)
   Ethanolamine [periplasm] + H+ [periplasm] → Ethanolamine [cytosol] + H+ [cytosol]

475. ethanesulfonate diffusion extracellular to periplasm (ETHSO3tex)
   ethanesulfonate [extracellular space] ⇌ ethanesulfonate [periplasm]

476. ethanesulfonate transport via ABC system, periplasmatic (ETHSO3abcpp)
   ATP [cytosol] + ethanesulfonate [periplasm] + H2O [cytosol] → ADP [cytosol] + ethanesulfonate [cytosol] + H+ [cytosol] + phosphate [cytosol]

477. ethanol diffusion extracellular to periplasm (ETOHtex)
   Ethanol [extracellular space] ⇌ Ethanol [periplasm]

478. ethanol reversible transport via proton symport, periplasmatic (ETOHt2rpp)
   Ethanol [periplasm] + H+ [periplasm] ⇌ Ethanol [cytosol] + H+ [cytosol]

479. Ezetimibe Glucuronide diffusion extracellular to periplasm (EZTMB_GLCtex)
   Ezetimibe Glucuronide [extracellular space] ⇌ Ezetimibe Glucuronide [periplasm]

480. Glucuronate transport in via proton symport Ezetimibe Glucuronide, periplasmatic (EZTMB_GLCt2pp)
   Ezetimibe Glucuronide [periplasm] + H+ [periplasm] → Ezetimibe Glucuronide [cytosol] + H+ [cytosol]

481. beta-glucuronidase reaction product export Ezetimibe, periplasmatic (EZTMBtepp)
   Ezetimibe [cytosol] → Ezetimibe [periplasm]

482. Ezetimibe diffusion extracellular to periplasm (EZTMBtex)
   Ezetimibe [extracellular space] ⇌ Ezetimibe [periplasm]

483. formaldehyde diffusion extracellular to periplasm (FALDtex)
   formaldehyde [extracellular space] ⇌ formaldehyde [periplasm]

484. Free Diffusion, periplasmatic (r1421pp)
   formaldehyde [periplasm] ⇌ formaldehyde [cytosol]

485. 5-Fluorocytosine diffusion extracellular to periplasm (FCSNtex)
   5-Fluorocytosine [extracellular space] ⇌ 5-Fluorocytosine [periplasm]

486. 5-fluorocytosine transport via Faciliated Diffusion, periplasmatic (FCSNtpp)
   5-Fluorocytosine [periplasm] ⇌ 5-Fluorocytosine [cytosol]

487. Fe2+ diffusion extracellular to periplasm (FE2tex)
   Fe2+ [extracellular space] ⇌ Fe2+ [periplasm]

488. iron (II) transport via ABC system, periplasmatic (FE2abcpp)
   ATP [cytosol] + Fe2+ [periplasm] + H2O [cytosol] → ADP [cytosol] + Fe2+ [cytosol] + H+ [cytosol] + phosphate [cytosol]

489. Fe3+ diffusion extracellular to periplasm (FE3tex)
   Fe3+ [extracellular space] ⇌ Fe3+ [periplasm]

490. iron (III) transport via ABC system, periplasmatic (FE3abcpp), EC 3.6.3.30
   ATP [cytosol] + Fe3+ [periplasm] + H2O [cytosol] → ADP [cytosol] + Fe3+ [cytosol] + H+ [cytosol] + phosphate [cytosol]

491. iron III transport, periplasmatic (FE3t4pp)
   Fe3+ [periplasm] → Fe3+ [cytosol]

492. Ferrichrome diffusion extracellular to periplasm (FECRMtex)
   Ferrichrome [extracellular space] ⇌ Ferrichrome [periplasm]

493. Ferrichrome transport via ABC module, periplasmatic (FECRMabcpp), EC 3.6.3.34
   ATP [cytosol] + Ferrichrome [periplasm] + H2O [cytosol] → ADP [cytosol] + Ferrichrome [cytosol] + H+ [cytosol] + phosphate [cytosol]

494. Folate secretion, periplasmatic (FOLtepp)
   Folate [cytosol] → Folate [periplasm]

495. Folate diffusion extracellular to periplasm (FOLtex)
   Folate [extracellular space] ⇌ Folate [periplasm]

496. Formate diffusion extracellular to periplasm (FORtex)
   Formate [extracellular space] ⇌ Formate [periplasm]

497. formate transport via diffusion, periplasmatic (FORtpp)
   Formate [periplasm] ⇌ Formate [cytosol]

498. D-Fructuronate diffusion extracellular to periplasm (FRUURtex)
   D-Fructuronate [extracellular space] ⇌ D-Fructuronate [periplasm]

499. D-fructuronate transport via proton symport, reversible, periplasmatic (FRUURt2rpp)
   D-Fructuronate [periplasm] + H+ [periplasm] ⇌ D-Fructuronate [cytosol] + H+ [cytosol]

500. D-Fructose diffusion extracellular to periplasm (FRUtex)
   D-Fructose [extracellular space] ⇌ D-Fructose [periplasm]

501. D-fructose transport via PEP:Pyr PTS, periplasmatic (FRUptspp)
   D-Fructose [periplasm] + Phosphoenolpyruvate [cytosol] → D-Fructose 1-phosphate [cytosol] + Pyruvate [cytosol]

502. L-Fucose 1-phosphate diffusion extracellular to periplasm (FUC1P_Ltex)
   L-Fucose 1-phosphate [extracellular space] ⇌ L-Fucose 1-phosphate [periplasm]

503. Fucose 1-phosphate transport via phosphate antiport, periplasmatic (F1PPtpp)
   L-Fucose 1-phosphate [periplasm] + 2 phosphate [cytosol] ⇌ L-Fucose 1-phosphate [cytosol] + 2 phosphate [periplasm]

504. Fumarate diffusion extracellular to periplasm (FUMtex)
   Fumarate [extracellular space] ⇌ Fumarate [periplasm]

505. Fumarate transport via proton symport (2 H), periplasmatic (FUMt2_2pp)
   Fumarate [periplasm] + 2 H+ [periplasm] → Fumarate [cytosol] + 2 H+ [cytosol]

506. Fumarate transport via diffusion, periplasmatic (FUMtpp)
   Fumarate [cytosol] ⇌ Fumarate [periplasm]

507. fumarate irreversible transport via symport, periplasmatic (FUMt2pp)
   Fumarate [periplasm] + H+ [periplasm] → Fumarate [cytosol] + H+ [cytosol]

508. fluvstatin-glucuronide diffusion extracellular to periplasm (FVSGLUCtex)
   fluvstatin-glucuronide [extracellular space] ⇌ fluvstatin-glucuronide [periplasm]

509. Glucuronate transport in via proton symport fluvstatin-glucuronide, periplasmatic (FVSGLUCt2pp)
   fluvstatin-glucuronide [periplasm] + H+ [periplasm] → fluvstatin-glucuronide [cytosol] + H+ [cytosol]

510. des-isopropyl-dihydro-fluvastatin-tetranor-glucuronide diffusion extracellular to periplasm (FVSTETGLUtex)
   des-isopropyl-dihydro-fluvastatin-tetranor-glucuronide [extracellular space] ⇌ des-isopropyl-dihydro-fluvastatin-tetranor-glucuronide [periplasm]

511. Glucuronate transport in via proton symport des-isopropyl-dihydro-fluvastatin-tetranor-glucuronide, periplasmatic (FVSTETGLUt2pp)
   des-isopropyl-dihydro-fluvastatin-tetranor-glucuronide [periplasm] + H+ [periplasm] → des-isopropyl-dihydro-fluvastatin-tetranor-glucuronide [cytosol] + H+ [cytosol]

512. beta-glucuronidase reaction product export des-isopropyl-dihydro-fluvastatin-tetranor, periplasmatic (FVSTETtepp)
   des-isopropyl-dihydro-fluvastatin-tetranor [cytosol] → des-isopropyl-dihydro-fluvastatin-tetranor [periplasm]

513. des-isopropyl-dihydro-fluvastatin-tetranor diffusion extracellular to periplasm (FVSTETtex)
   des-isopropyl-dihydro-fluvastatin-tetranor [extracellular space] ⇌ des-isopropyl-dihydro-fluvastatin-tetranor [periplasm]

514. beta-glucuronidase reaction product export fluvastatin, periplasmatic (FVStepp)
   fluvastatin [cytosol] → fluvastatin [periplasm]

515. fluvastatin diffusion extracellular to periplasm (FVStex)
   fluvastatin [extracellular space] ⇌ fluvastatin [periplasm]

516. D-Glucose 6-phosphate diffusion extracellular to periplasm (G6Ptex)
   D-Glucose 6-phosphate [extracellular space] ⇌ D-Glucose 6-phosphate [periplasm]

517. Glucose-6-phosphate transport via phosphate antiport, periplasmatic (G6Pt6_2pp)
   D-Glucose 6-phosphate [periplasm] + 2 phosphate [cytosol] → D-Glucose 6-phosphate [cytosol] + 2 phosphate [periplasm]

518. D-Galactonate diffusion extracellular to periplasm (GALCTN_Dtex)
   D-Galactonate [extracellular space] ⇌ D-Galactonate [periplasm]

519. D-galactonate transport via proton symport, reversible, periplasmatic (GALCTNt2rpp)
   D-Galactonate [periplasm] + H+ [periplasm] ⇌ D-Galactonate [cytosol] + H+ [cytosol]

520. D-Galactarate diffusion extracellular to periplasm (GALCT_Dtex)
   D-Galactarate [extracellular space] ⇌ D-Galactarate [periplasm]

521. galactarate transport in via proton symport, periplasmatic (GALACtpp)
   D-Galactarate [periplasm] + H+ [periplasm] ⇌ D-Galactarate [cytosol] + H+ [cytosol]

522. galactitol diffusion extracellular to periplasm (GALTtex)
   galactitol [extracellular space] ⇌ galactitol [periplasm]

523. Galactitol transport via PEP:Pyr PTS, periplasmatic (GALTptspp)
   galactitol [periplasm] + Phosphoenolpyruvate [cytosol] → Galactitol 1-phosphate [cytosol] + Pyruvate [cytosol]

524. galacturonate transport in via proton symport, periplasmatic (GALURt2rpp)
   D-Galacturonate [cytosol] + H+ [cytosol] ⇌ D-Galacturonate [periplasm] + H+ [periplasm]

525. D-Galacturonate diffusion extracellular to periplasm (GALURtex)
   D-Galacturonate [extracellular space] ⇌ D-Galacturonate [periplasm]

526. D-Galactose diffusion extracellular to periplasm (GALtex)
   D-Galactose [extracellular space] ⇌ D-Galactose [periplasm]

527. D-galactose transport via ABC system, periplasmatic (GALabcpp), EC 3.6.3.17
   ATP [cytosol] + D-Galactose [periplasm] + H2O [cytosol] → ADP [cytosol] + D-Galactose [cytosol] + H+ [cytosol] + phosphate [cytosol]

528. Galactose Transport (Uniport), periplasmatic (GALt1rpp)
   D-Galactose [periplasm] ⇌ D-Galactose [cytosol]

529. D-Galactose Transport via Proton Symport, periplasmatic (GALt2_2ipp)
   D-Galactose [periplasm] + 2 H+ [periplasm] → D-Galactose [cytosol] + 2 H+ [cytosol]

530. D-Glucosamine diffusion extracellular to periplasm (GAMtex)
   D-Glucosamine [extracellular space] ⇌ D-Glucosamine [periplasm]

531. D-glucosamine transport via PEP:Pyr PTS, periplasmatic (GAMptspp)
   D-Glucosamine [periplasm] + Phosphoenolpyruvate [cytosol] → D-Glucosamine 6-phosphate [cytosol] + Pyruvate [cytosol]

532. gamma-butyrobetaine transport, periplasmatic (GBBTNtpp)
   gamma-butyrobetaine [cytosol] → gamma-butyrobetaine [periplasm]

533. Glycocholate diffusion extracellular to periplasm (GCHOLAtex)
   glycocholate [extracellular space] ⇌ glycocholate [periplasm]

534. glucuronide-conjugate of 3-methoxy-acetaminophen diffusion extracellular to periplasm (GLC3MEACPtex)
   glucuronide-conjugate of 3-methoxy-acetaminophen [extracellular space] ⇌ glucuronide-conjugate of 3-methoxy-acetaminophen [periplasm]

535. Glucuronate transport in via proton symport glucuronide-conjugate of 3-methoxy-acetaminophen, periplasmatic (GLC3MEACPt2pp)
   glucuronide-conjugate of 3-methoxy-acetaminophen [periplasm] + H+ [periplasm] → glucuronide-conjugate of 3-methoxy-acetaminophen [cytosol] + H+ [cytosol]

536. D-gluconate diffusion extracellular to periplasm (GLCNtex)
   D-gluconate [extracellular space] ⇌ D-gluconate [periplasm]

537. D-gluconate transport via proton symport, reversible, periplasmatic (GLCNt2rpp)
   D-gluconate [periplasm] + H+ [periplasm] ⇌ D-gluconate [cytosol] + H+ [cytosol]

538. D-glucarate(2-) diffusion extracellular to periplasm (GLCRtex)
   D-glucarate(2-) [extracellular space] ⇌ D-glucarate(2-) [periplasm]

539. glucarate transport in via proton symport, periplasmatic (GLCRt2pp)
   D-glucarate(2-) [periplasm] + H+ [periplasm] ⇌ D-glucarate(2-) [cytosol] + H+ [cytosol]

540. D-glucuronate diffusion extracellular to periplasm (GLCURtex)
   D-glucuronate [extracellular space] ⇌ D-glucuronate [periplasm]

541. glucuronate transport in via proton symport, periplasmatic (GLCURt2rpp)
   D-glucuronate [periplasm] + H+ [periplasm] ⇌ D-glucuronate [cytosol] + H+ [cytosol]

542. D-glucose diffusion extracellular to periplasm (GLC_Dtex)
   D-glucose [extracellular space] ⇌ D-glucose [periplasm]

543. D-glucose transport via ABC system, periplasmatic (GLCabcpp), EC 3.6.3.17
   ATP [cytosol] + D-glucose [periplasm] + H2O [cytosol] → ADP [cytosol] + D-glucose [cytosol] + H+ [cytosol] + phosphate [cytosol]

544. D-glucose transport via PEP:Pyr PTS, periplasmatic (GLCptspp)
   D-glucose [periplasm] + Phosphoenolpyruvate [cytosol] → D-Glucose 6-phosphate [cytosol] + Pyruvate [cytosol]

545. D-glucose transport in via proton symport, periplasmatic (GLCt2pp)
   D-glucose [periplasm] + H+ [periplasm] → D-glucose [cytosol] + H+ [cytosol]

546. L-glutamine diffusion extracellular to periplasm (GLN_Ltex)
   L-glutamine [extracellular space] ⇌ L-glutamine [periplasm]

547. L-glutamine transport via ABC system, periplasmatic (GLNabcpp), EC 3.6.3.21
   ATP [cytosol] + L-glutamine [periplasm] + H2O [cytosol] → ADP [cytosol] + L-glutamine [cytosol] + H+ [cytosol] + phosphate [cytosol]

548. L-glutamine reversible transport via proton symport, periplasmatic (GLNt2rpp)
   L-glutamine [periplasm] + H+ [periplasm] ⇌ L-glutamine [cytosol] + H+ [cytosol]

549. Galantamine Glucuronide diffusion extracellular to periplasm (GLTMN_GLCtex)
   Galantamine Glucuronide [extracellular space] ⇌ Galantamine Glucuronide [periplasm]

550. Glucuronate transport in via proton symport Galantamine Glucuronide, periplasmatic (GLTMN_GLCt2pp)
   Galantamine Glucuronide [periplasm] + H+ [periplasm] → Galantamine Glucuronide [cytosol] + H+ [cytosol]

551. beta-glucuronidase reaction product export Galantamine, periplasmatic (GLTMNtepp)
   Galantamine [cytosol] → Galantamine [periplasm]

552. Galantamine diffusion extracellular to periplasm (GLTMNtex)
   Galantamine [extracellular space] ⇌ Galantamine [periplasm]

553. L-glutamate diffusion extracellular to periplasm (GLU_Ltex)
   L-glutamate [extracellular space] ⇌ L-glutamate [periplasm]

554. L-glutamate transport via ABC system, periplasmatic (GLUabcpp), EC 3.6.3.21
   ATP [cytosol] + L-glutamate [periplasm] + H2O [cytosol] → ADP [cytosol] + L-glutamate [cytosol] + H+ [cytosol] + phosphate [cytosol]

555. L-glutamate transport in via proton symport, periplasmatic (GLUt2pp)
   L-glutamate [periplasm] + H+ [periplasm] → L-glutamate [cytosol] + H+ [cytosol]

556. Major Facilitator (Mfs) Tcdb:2.A.18.6.3, periplasmatic (r1144pp)
   L-glutamate [periplasm] + Sodium [periplasm] → L-glutamate [cytosol] + Sodium [cytosol]

557. Glycyl-L-asparagine diffusion extracellular to periplasm (GLYASNtex)
   Glycyl-L-asparagine [extracellular space] ⇌ Glycyl-L-asparagine [periplasm]

558. Glycyl-L-asparagine transport via ABC system, periplasmatic (GLYASNabcpp)
   ATP [cytosol] + Glycyl-L-asparagine [periplasm] + H2O [cytosol] → ADP [cytosol] + Glycyl-L-asparagine [cytosol] + H+ [cytosol] + phosphate [cytosol]

559. Glycyl-L-aspartate diffusion extracellular to periplasm (GLYASPtex)
   Glycyl-L-aspartate [extracellular space] ⇌ Glycyl-L-aspartate [periplasm]

560. Glycyl-L-aspartate transport via ABC system, periplasmatic (GLYASPabcpp)
   ATP [cytosol] + Glycyl-L-aspartate [periplasm] + H2O [cytosol] → ADP [cytosol] + Glycyl-L-aspartate [cytosol] + H+ [cytosol] + phosphate [cytosol]

561. glycine betaine diffusion extracellular to periplasm (GLYBtex)
   glycine betaine [extracellular space] ⇌ glycine betaine [periplasm]

562. Glycine betaine transport via ABC system, periplasmatic (GLYBabcpp)
   ATP [cytosol] + glycine betaine [periplasm] + H2O [cytosol] → ADP [cytosol] + glycine betaine [cytosol] + H+ [cytosol] + phosphate [cytosol]

563. Glycine betaine transport via proton symport, reversible, periplasmatic (GLYBt2rpp)
   glycine betaine [periplasm] + H+ [periplasm] ⇌ glycine betaine [cytosol] + H+ [cytosol]

564. Glycerol 3-phosphate diffusion extracellular to periplasm (GLYC3Ptex)
   Glycerol 3-phosphate [extracellular space] ⇌ Glycerol 3-phosphate [periplasm]